One subsystem of 1262696.0 (lanl/friendlyNets), a genome-scale metabolic model of Alistipes sp. CAG:514: 12 reactions and 8 genes.
The model file names no subsystems; reactions are grouped by the subsystem or pathway that their identifiers have in BiGG, VMH, KEGG or MetaCyc, so a group may be only a fragment of its pathway.

1. L-aspartate-4-semialdehyde hydro-lyase [adding pyruvate and cyclizing; (2S,4S)-4-hydroxy-2,3,4,5-tetrahydrodipicolinate-forming], EC 4.3.3.7
   Pyruvate + L-Aspartate4-semialdehyde <-> (2S,4S)-4-Hydroxy-2,3,4,5-tetrahydrodipicolinate + H2O + H+  (cytosol)
   Genes: CCX52535.1

2. 2,3,4,5-tetrahydrodipicolinate:NADP+ 4-oxidoreductase
   H2O + NADP + tetrahydrodipicolinate <-> NADPH + H+ + (2S,4S)-4-Hydroxy-2,3,4,5-tetrahydrodipicolinate  (cytosol)
   Genes: CCX52534.1

3. 2,3,4,5-tetrahydrodipicolinate:NAD+ 4-oxidoreductase, EC 1.17.1.8
   H2O + NAD + tetrahydrodipicolinate <-> NADH + H+ + (2S,4S)-4-Hydroxy-2,3,4,5-tetrahydrodipicolinate  (cytosol)
   Genes: CCX52534.1

4. rxn03012, EC 3.5.99.-
   L-2-Amino-6-oxopimelate -> H2O + H+ + tetrahydrodipicolinate  (cytosol)

5. Succinyl-CoA:2,3,4,5-tetrahydropyridine-2,6-dicarboxylate N-succinyltransferase, EC 2.3.1.117
   Succinyl-CoA + tetrahydrodipicolinate + H2O -> N-Succinyl-L-2-amino-6-oxopimelate + CoA  (cytosol)
   Genes: CCX52536.1

6. N-Succinyl-L-2,6-diaminoheptanedioate:2-oxoglutarate amino-transferase, EC 2.6.1.17
   L-Glutamate + N-Succinyl-L-2-amino-6-oxopimelate -> N-Succinyl-L-2,6-diaminopimelate + 2-Oxoglutarate  (cytosol)

7. N-Succinyl-LL-2,6-diaminoheptanedioate amidohydrolase, EC 3.5.1.18
   H2O + N-Succinyl-L-2,6-diaminopimelate -> Succinate + LL-2,6-Diaminopimelate  (cytosol)

8. LL-2,6-Diaminoheptanedioate 2-epimerase, EC 5.1.1.7
   LL-2,6-Diaminopimelate <-> meso-2,6-Diaminopimelate  (cytosol)
   Genes: CCX52537.1

9. UDP-N-acetylmuramoyl-L-alanyl-D-glutamate:(L)-meso-2,6-diaminoheptanedioate gamma-ligase (ADP-forming), EC 6.3.2.13
   UDP-N-acetylmuramoyl-L-alanyl-D-glutamate + ATP + meso-2,6-Diaminopimelate -> UDP-N-acetylmuramoyl-L-alanyl-D-gamma-glutamyl-meso-2-6-diaminopimelate + ADP + Phosphate + H+  (cytosol)
   Genes: CCX51510.1

10. UDP-N-acetylmuramoyl-L-alanyl-D-glutamyl-meso-2,6-diaminoheptanedioate:D-alanyl-D-alanine ligase(ADP-forming), EC 6.3.2.10, 6.3.2.15
   ATP + Ala-Ala + UDP-N-acetylmuramoyl-L-alanyl-D-gamma-glutamyl-meso-2-6-diaminopimelate -> ADP + Phosphate + H+ + UDP-N-acetylmuramoyl-L-alanyl-D-glutamyl-6-carboxy-L-lysyl-D-alanyl- D-alanine  (cytosol)
   Genes: CCX52552.1 or CCX51784.1

11. meso-2,6-diaminoheptanedioate carboxy-lyase (L-lysine-forming), EC 4.1.1.20
   H+ + meso-2,6-Diaminopimelate -> L-Lysine + CO2  (cytosol)
   Genes: CCX53097.1

12. 2,3,4,5-Tetrahydrodipicolinate:NADP+ oxidoreductase, EC 1.3.1.26
   NADP + tetrahydrodipicolinate <-> NADPH + H+ + Dihydrodipicolinate  (cytosol)
   Genes: CCX52534.1

Genes: CCX52537.1, CCX51510.1, CCX53097.1, CCX52552.1, CCX51784.1, CCX52536.1, CCX52534.1, CCX52535.1

Subsystem: Lysine biosynthesis